Histidine metabolism in an organism or community that the file does not name
Subsystem of bin25.mdl (vicru93/Community-scale-metabolic-modelling-in-AD), a genome-scale metabolic model of an organism or community that the file does not name. It holds 11 reactions and 21 genes.
The model file names no subsystems; reactions are grouped by the subsystem or pathway that their identifiers have in BiGG, VMH, KEGG or MetaCyc, so a group may be only a fragment of its pathway.

1. 5-Amino-2-oxopentanoate:2-oxoglutarate aminotransferase (rxn02320_c0), EC 2.6.1.9
   2-Oxoglutarate + L-histidinol-phosphate ⇌ L-Glutamate + imidazole acetol-phosphate  (cytosol)
   Genes: bin25_SPAdes_re-assembly_contigs.fa_assembly.RAST.CDS.1137

2. 1-(5-phospho-D-ribosyl)-ATP:diphosphate phospho-alpha-D-ribosyl-transferase (rxn00789_c0), EC 2.4.2.17
   ATP + PRPP → PPi + H+ + Phosphoribosyl-ATP  (cytosol)
   Genes: (bin25_SPAdes_re-assembly_contigs.fa_assembly.RAST.CDS.146_mRNA and bin25_SPAdes_re-assembly_contigs.fa_assembly.RAST.CDS.146) or bin25_SPAdes_re-assembly_contigs.fa_assembly.RAST.CDS.147

3. Phosphoribosyl-ATP pyrophosphohydrolase (rxn02834_c0), EC 3.6.1.31
   H2O + Phosphoribosyl-ATP → PPi + 2 H+ + Phosphoribosyl-AMP  (cytosol)
   Genes: bin25_SPAdes_re-assembly_contigs.fa_assembly.RAST.CDS.150

4. 1-(5-phospho-D-ribosyl)-AMP 1,6-hydrolase (rxn02835_c0), EC 3.5.4.19
   H2O + Phosphoribosyl-AMP ⇌ phosphoribosylformiminoaicar-phosphate  (cytosol)
   Genes: bin25_SPAdes_re-assembly_contigs.fa_assembly.RAST.CDS.150

5. N-(5'-Phospho-D-ribosylformimino)-5-amino-1- (5''-phospho-D-ribosyl)-4-imidazolecarboxamide ketol-isomerase (rxn03175_c0), EC 5.3.1.16
   H+ + phosphoribosylformiminoaicar-phosphate ⇌ phosphoribulosylformimino-AICAR-phosphate  (cytosol)
   Genes: bin25_SPAdes_re-assembly_contigs.fa_assembly.RAST.CDS.182 and bin25_SPAdes_re-assembly_contigs.fa_assembly.RAST.CDS.182_mRNA

6. Imidazole-glycerol-3-phosphate synthase (rxn03135_c0), EC 2.4.2.-, 4.1.3.-, 4.3.2.10
   L-Glutamine + phosphoribulosylformimino-AICAR-phosphate → L-Glutamate + 2 H+ + D-erythro-imidazol-glycerol-phosphate + AICAR  (cytosol)
   Genes: bin25_SPAdes_re-assembly_contigs.fa_assembly.RAST.CDS.181 and bin25_SPAdes_re-assembly_contigs.fa_assembly.RAST.CDS.183 and bin25_SPAdes_re-assembly_contigs.fa_assembly.RAST.CDS.181_mRNA and bin25_SPAdes_re-assembly_contigs.fa_assembly.RAST.CDS.183_mRNA

7. D-erythro-1-(Imidazol-4-yl)glycerol 3-phosphate hydro-lyase (rxn02473_c0), EC 4.2.1.19
   D-erythro-imidazol-glycerol-phosphate → H2O + imidazole acetol-phosphate  (cytosol)
   Genes: bin25_SPAdes_re-assembly_contigs.fa_assembly.RAST.CDS.149 and bin25_SPAdes_re-assembly_contigs.fa_assembly.RAST.CDS.149_mRNA

8. L-Histidinol-phosphate phosphohydrolase (rxn02160_c0), EC 3.1.3.15
   H2O + L-histidinol-phosphate → Phosphate + L-Histidinol  (cytosol)
   Genes: bin25_SPAdes_re-assembly_contigs.fa_assembly.RAST.CDS.1763 and bin25_SPAdes_re-assembly_contigs.fa_assembly.RAST.CDS.1279 and bin25_SPAdes_re-assembly_contigs.fa_assembly.RAST.CDS.1763_mRNA and bin25_SPAdes_re-assembly_contigs.fa_assembly.RAST.CDS.1279_mRNA

9. L-Histidinol:NAD+ oxidoreductase (rxn02159_c0), EC 1.1.1.23
   NAD + L-Histidinol ⇌ NADH + H+ + L-Histidinal  (cytosol)
   Genes: bin25_SPAdes_re-assembly_contigs.fa_assembly.RAST.CDS.148_mRNA and bin25_SPAdes_re-assembly_contigs.fa_assembly.RAST.CDS.148

10. L-Histidinal:NAD+ oxidoreductase (rxn00863_c0), EC 1.1.1.23
   H2O + NAD + L-Histidinal → NADH + 2 H+ + L-Histidine  (cytosol)
   Genes: bin25_SPAdes_re-assembly_contigs.fa_assembly.RAST.CDS.148_mRNA and bin25_SPAdes_re-assembly_contigs.fa_assembly.RAST.CDS.148

11. Imidazole acetaldehyde:NAD+ oxidoreductase (rxn02853_c0), EC 1.2.1.3
   H2O + NAD + Imidazole acetaldehyde → NADH + 2 H+ + 4-Imidazoleacetate  (cytosol)
   Genes: bin25_SPAdes_re-assembly_contigs.fa_assembly.RAST.CDS.542_mRNA and bin25_SPAdes_re-assembly_contigs.fa_assembly.RAST.CDS.542

Genes: bin25_SPAdes_re-assembly_contigs.fa_assembly.RAST.CDS.1137, bin25_SPAdes_re-assembly_contigs.fa_assembly.RAST.CDS.146_mRNA, bin25_SPAdes_re-assembly_contigs.fa_assembly.RAST.CDS.146, bin25_SPAdes_re-assembly_contigs.fa_assembly.RAST.CDS.147, bin25_SPAdes_re-assembly_contigs.fa_assembly.RAST.CDS.1763, bin25_SPAdes_re-assembly_contigs.fa_assembly.RAST.CDS.1279, bin25_SPAdes_re-assembly_contigs.fa_assembly.RAST.CDS.1763_mRNA, bin25_SPAdes_re-assembly_contigs.fa_assembly.RAST.CDS.1279_mRNA, bin25_SPAdes_re-assembly_contigs.fa_assembly.RAST.CDS.148_mRNA, bin25_SPAdes_re-assembly_contigs.fa_assembly.RAST.CDS.148, bin25_SPAdes_re-assembly_contigs.fa_assembly.RAST.CDS.150, bin25_SPAdes_re-assembly_contigs.fa_assembly.RAST.CDS.182, bin25_SPAdes_re-assembly_contigs.fa_assembly.RAST.CDS.182_mRNA, bin25_SPAdes_re-assembly_contigs.fa_assembly.RAST.CDS.181, bin25_SPAdes_re-assembly_contigs.fa_assembly.RAST.CDS.183, bin25_SPAdes_re-assembly_contigs.fa_assembly.RAST.CDS.181_mRNA, bin25_SPAdes_re-assembly_contigs.fa_assembly.RAST.CDS.183_mRNA, bin25_SPAdes_re-assembly_contigs.fa_assembly.RAST.CDS.542_mRNA, bin25_SPAdes_re-assembly_contigs.fa_assembly.RAST.CDS.542, bin25_SPAdes_re-assembly_contigs.fa_assembly.RAST.CDS.149, bin25_SPAdes_re-assembly_contigs.fa_assembly.RAST.CDS.149_mRNA